A KEGG organism pathway
Organism: Chlamydia trachomatis G/9301 (Prokaryotes > Bacteria > Chlamydiota > Chlamydia)
Projected from a reference pathway through KEGG orthologs, so not all of it need apply to this organism.

Reactions
* L-Arginine => Agmatine. L-Arginine <=> Agmatine + CO2 (R00566, EC 4.1.1.19). Catalysed by arginine decarboxylase: CTG9301_01930.
* L-erythro-4-Hydroxyglutamate => (4R)-4-Hydroxy-2-oxoglutarate. L-erythro-4-Hydroxyglutamate + 2-Oxoglutarate <=> (4R)-4-Hydroxy-2-oxoglutarate + L-Glutamate (R05052, EC 2.6.1.1). Catalysed by aspartate aminotransferase: CTG9301_03365.

The pathway described above: Arginine and proline metabolism - Chlamydia trachomatis G/9301
KEGG pathway ctv00330
Class: Metabolism > Amino acid metabolism
